tRNA charging in Klebsiella pneumoniae strain KP9723
Subsystem of iYL1228 strain model KP9723, a genome-scale metabolic model of Klebsiella pneumoniae strain KP9723. It holds 21 reactions and 22 genes.

reaction | equation | compartment | EC | gene rule | PMID
ARGTRS: Arginyl-tRNA synthetase | L-Arginine + ATP C10H12N5O13P3 + TRNA(Arg) -> AMP C10H12N5O7P + L-Arginyl-tRNA(Arg) + Diphosphate | cytosol | 6.1.1.19 | argS | -
ASNTRS: Asparaginyl-tRNA synthetase | L-Asparagine + ATP C10H12N5O13P3 + TRNA Asn C10H17O10PR2 -> AMP C10H12N5O7P + L-Asparaginyl-tRNA(Asn) + Diphosphate | cytosol | 6.1.1.22 | asnS | -
ASPTRS: Aspartyl-tRNA synthetase | L-Aspartate + ATP C10H12N5O13P3 + TRNA(Asp) -> AMP C10H12N5O7P + L-Aspartyl-tRNA(Asp) + Diphosphate | cytosol | 6.1.1.12, 6.1.1.23 | aspS | -
CYSTRS: Cysteinyl-tRNA synthetase | ATP C10H12N5O13P3 + L-Cysteine + TRNA(Cys) -> AMP C10H12N5O7P + L-Cysteinyl-tRNA(Cys) + Diphosphate | cytosol | 6.1.1.15, 6.1.1.16 | cysS | -
GLNTRS: Glutaminyl-tRNA synthetase | ATP C10H12N5O13P3 + L-Glutamine + TRNA(Gln) -> AMP C10H12N5O7P + L-Glutaminyl-tRNA(Gln) + Diphosphate | cytosol | 6.1.1.18 | glnS | -
GLYTRS: Glycyl-tRNA synthetase | ATP C10H12N5O13P3 + Glycine + TRNA(Gly) -> AMP C10H12N5O7P + Glycyl-tRNA(Gly) + Diphosphate | cytosol | 6.1.1.14 | glyS and glyQ | -
HISTRS: Histidyl-tRNA synthetase | ATP C10H12N5O13P3 + L-Histidine + TRNA(His) -> AMP C10H12N5O7P + L-Histidyl-tRNA(His) + Diphosphate | cytosol | 6.1.1.21 | hisS | -
ILETRS: Isoleucyl-tRNA synthetase | ATP C10H12N5O13P3 + L-Isoleucine + TRNA(Ile) -> AMP C10H12N5O7P + L-Isoleucyl-tRNA(Ile) + Diphosphate | cytosol | 6.1.1.5 | ileS | -
LEUTRS: Leucyl-tRNA synthetase | ATP C10H12N5O13P3 + L-Leucine + TRNA(Leu) -> AMP C10H12N5O7P + L-Leucyl-tRNA(Leu) + Diphosphate | cytosol | 6.1.1.4 | leuS | -
LYSTRS: Lysyl-tRNA synthetase | ATP C10H12N5O13P3 + L-Lysine + TRNA(Lys) -> AMP C10H12N5O7P + L-Lysine-tRNA (Lys) + Diphosphate | cytosol | 6.1.1.6 | lysS or lysS | -
METTRS: Methionyl-tRNA synthetase | ATP C10H12N5O13P3 + L-Methionine + TRNA(Met) -> AMP C10H12N5O7P + L-Methionyl-tRNA (Met) + Diphosphate | cytosol | 6.1.1.10 | metG | -
FMETTRS: Methionyl-tRNA formyltransferase | 10-Formyltetrahydrofolate + L-Methionyl-tRNA (Met) -> N-Formylmethionyl-tRNA + H+ + 5,6,7,8-Tetrahydrofolate | cytosol | 2.1.2.9 | fmt | -
PHETRS: Phenylalanyl-tRNA synthetase | ATP C10H12N5O13P3 + L-Phenylalanine + TRNA(Phe) -> AMP C10H12N5O7P + L-Phenylalanyl-tRNA(Phe) + Diphosphate | cytosol | 6.1.1.20 | pheT and pheS | -
PROTRS: Prolyl-tRNA synthetase | ATP C10H12N5O13P3 + L-Proline + TRNA(Pro) -> AMP C10H12N5O7P + Diphosphate + L-Prolyl-tRNA(Pro) | cytosol | 6.1.1.15 | proS | -
SERTRS: Seryl-tRNA synthetase | ATP C10H12N5O13P3 + L-Serine + TRNA(Ser) -> AMP C10H12N5O7P + Diphosphate + L-Seryl-tRNA(Ser) | cytosol | 6.1.1.11 | serS | -
SERTRS2: Seryl-tRNA synthetase (selenocystein) | ATP C10H12N5O13P3 + L-Serine + TRNA(SeCys) -> AMP C10H12N5O7P + Diphosphate + L-Seryl-tRNA(Sec) | cytosol | 6.1.1.11 | serS | -
SELCYSS: Selenocysteine synthase | Selenophosphate + L-Seryl-tRNA(Sec) -> H+ + Phosphate + L-Selenocysteinyl-tRNA(Sec) | cytosol | 2.9.1.1 | selA | -
THRTRS: Threonyl-tRNA synthetase | ATP C10H12N5O13P3 + L-Threonine + TRNA(Thr) -> AMP C10H12N5O7P + Diphosphate + L-Threonyl-tRNA(Thr) | cytosol | 6.1.1.3 | thrS | -
TRPTRS: Tryptophanyl-tRNA synthetase | ATP C10H12N5O13P3 + TRNA(Trp) + L-Tryptophan -> AMP C10H12N5O7P + Diphosphate + L-Tryptophanyl-tRNA(Trp) | cytosol | 6.1.1.2 | trpS | -
TYRTRS: Tyrosyl-tRNA synthetase | ATP C10H12N5O13P3 + TRNA(Tyr) + L-Tyrosine -> AMP C10H12N5O7P + Diphosphate + L-Tyrosyl-tRNA(Tyr) | cytosol | 6.1.1.1 | tyrS | -
VALTRS: Valyl-tRNA synthetase | ATP C10H12N5O13P3 + TRNA(Val) + L-Valine -> AMP C10H12N5O7P + Diphosphate + L-Valyl-tRNA(Val) | cytosol | 6.1.1.9 | valS | -